# Fatty acid metabolism - Polynucleobacter ibericus
KEGG pathway piu01212
Organism: Polynucleobacter ibericus (Prokaryotes > Bacteria > Betaproteobacteria > Polynucleobacter)
Projected from a reference pathway through KEGG orthologs, so not all of it need apply to this organism.
Class: Pathway map

Fatty acid biosynthesis, elongation (module M00083, complete in this genome):
(1) Acetyl-[acyl-carrier protein] + Malonyl-[acyl-carrier protein] => Acetoacetyl-[acp]. Acetyl-[acyl-carrier protein] + Malonyl-[acyl-carrier protein] <=> Acetoacetyl-[acp] + CO2 + Acyl-carrier protein (R04355, EC 2.3.1.179). Catalysed by 3-oxoacyl-[acyl-carrier-protein] synthase II: fabF (AOC20_02160).
(2) Acetoacetyl-[acp] => (3R)-3-Hydroxybutanoyl-[acyl-carrier protein]. (3R)-3-Hydroxybutanoyl-[acyl-carrier protein] + NADP+ <=> Acetoacetyl-[acp] + NADPH + H+ (R04533, EC 1.1.1.100). Catalysed by 3-oxoacyl-[acyl-carrier protein] reductase: fabG (AOC20_01145), fabG (AOC20_02150), AOC20_05220.
(3) (3R)-3-Hydroxybutanoyl-[acyl-carrier protein] => But-2-enoyl-[acyl-carrier protein]. (3R)-3-Hydroxybutanoyl-[acyl-carrier protein] <=> But-2-enoyl-[acyl-carrier protein] + H2O (R04428, EC 4.2.1.59). Catalysed by 3-hydroxyacyl-[acyl-carrier-protein] dehydratase: fabZ (AOC20_02675).
(4) But-2-enoyl-[acyl-carrier protein] => Butyryl-[acp]. Butyryl-[acp] + NAD+ <=> But-2-enoyl-[acyl-carrier protein] + NADH + H+ (R04429, EC 1.3.1.9). Catalysed by enoyl-[acyl-carrier protein] reductase I: AOC20_04270, fabI (AOC20_05985). Alternatively: Butyryl-[acp] + NADP+ <=> But-2-enoyl-[acyl-carrier protein] + NADPH + H+ (R04430, EC 1.3.1.10). Catalysed by enoyl-[acyl-carrier protein] reductase I: AOC20_04270, fabI.
(5) Butyryl-[acp] + Malonyl-[acyl-carrier protein] => 3-Oxohexanoyl-[acp]. Butyryl-[acp] + Malonyl-[acyl-carrier protein] <=> 3-Oxohexanoyl-[acp] + CO2 + Acyl-carrier protein (R04952, EC 2.3.1.179). Catalysed by 3-oxoacyl-[acyl-carrier-protein] synthase II: fabF.
(6) 3-Oxohexanoyl-[acp] => (3R)-3-Hydroxyhexanoyl-[acyl-carrier protein]. (3R)-3-Hydroxyhexanoyl-[acyl-carrier protein] + NADP+ <=> 3-Oxohexanoyl-[acp] + NADPH + H+ (R04953, EC 1.1.1.100). Catalysed by 3-oxoacyl-[acyl-carrier protein] reductase: fabG, AOC20_05220.
(7) (3R)-3-Hydroxyhexanoyl-[acyl-carrier protein] => trans-Hex-2-enoyl-[acp]. (3R)-3-Hydroxyhexanoyl-[acyl-carrier protein] <=> trans-Hex-2-enoyl-[acp] + H2O (R04954, EC 4.2.1.59). Catalysed by 3-hydroxyacyl-[acyl-carrier-protein] dehydratase: fabZ.
(8) trans-Hex-2-enoyl-[acp] => Hexanoyl-[acp]. Hexanoyl-[acp] + NAD+ <=> trans-Hex-2-enoyl-[acp] + NADH + H+ (R04955, EC 1.3.1.9). Catalysed by enoyl-[acyl-carrier protein] reductase I: AOC20_04270, fabI. Alternatively: Hexanoyl-[acp] + NADP+ <=> trans-Hex-2-enoyl-[acp] + NADPH + H+ (R04956, EC 1.3.1.10). Catalysed by enoyl-[acyl-carrier protein] reductase I: AOC20_04270, fabI.
(9) Hexanoyl-[acp] + Malonyl-[acyl-carrier protein] => 3-Oxooctanoyl-[acp]. Hexanoyl-[acp] + Malonyl-[acyl-carrier protein] <=> 3-Oxooctanoyl-[acp] + CO2 + Acyl-carrier protein (R04957, EC 2.3.1.179). Catalysed by 3-oxoacyl-[acyl-carrier-protein] synthase II: fabF.
(10) 3-Oxooctanoyl-[acp] => (3R)-3-Hydroxyoctanoyl-[acyl-carrier protein]. (3R)-3-Hydroxyoctanoyl-[acyl-carrier protein] + NADP+ <=> 3-Oxooctanoyl-[acp] + NADPH + H+ (R04536, EC 1.1.1.100). Catalysed by 3-oxoacyl-[acyl-carrier protein] reductase: fabG, AOC20_05220.
(11) (3R)-3-Hydroxyoctanoyl-[acyl-carrier protein] => trans-Oct-2-enoyl-[acp]. (3R)-3-Hydroxyoctanoyl-[acyl-carrier protein] <=> trans-Oct-2-enoyl-[acp] + H2O (R04537, EC 4.2.1.59). Catalysed by 3-hydroxyacyl-[acyl-carrier-protein] dehydratase: fabZ.
(12) trans-Oct-2-enoyl-[acp] => Octanoyl-[acp]. Octanoyl-[acp] + NAD+ <=> trans-Oct-2-enoyl-[acp] + NADH + H+ (R04958, EC 1.3.1.9). Catalysed by enoyl-[acyl-carrier protein] reductase I: AOC20_04270, fabI. Alternatively: Octanoyl-[acp] + NADP+ <=> trans-Oct-2-enoyl-[acp] + NADPH + H+ (R04959, EC 1.3.1.10). Catalysed by enoyl-[acyl-carrier protein] reductase I: AOC20_04270, fabI.
(13) Octanoyl-[acp] + Malonyl-[acyl-carrier protein] => 3-Oxodecanoyl-[acp]. Octanoyl-[acp] + Malonyl-[acyl-carrier protein] <=> 3-Oxodecanoyl-[acp] + CO2 + Acyl-carrier protein (R04960, EC 2.3.1.179). Catalysed by 3-oxoacyl-[acyl-carrier-protein] synthase II: fabF.
(14) 3-Oxodecanoyl-[acp] => (3R)-3-Hydroxydecanoyl-[acyl-carrier protein]. (3R)-3-Hydroxydecanoyl-[acyl-carrier protein] + NADP+ <=> 3-Oxodecanoyl-[acp] + NADPH (R04534, EC 1.1.1.100). Catalysed by 3-oxoacyl-[acyl-carrier protein] reductase: fabG, AOC20_05220.
(15) (3R)-3-Hydroxydecanoyl-[acyl-carrier protein] => trans-Dec-2-enoyl-[acp]. (3R)-3-Hydroxydecanoyl-[acyl-carrier protein] <=> trans-Dec-2-enoyl-[acp] + H2O (R04535, EC 4.2.1.59). Catalysed by 3-hydroxyacyl-[acyl-carrier-protein] dehydratase: fabZ.
(16) trans-Dec-2-enoyl-[acp] => Decanoyl-[acp]. Decanoyl-[acp] + NAD+ <=> trans-Dec-2-enoyl-[acp] + NADH + H+ (R04961, EC 1.3.1.9). Catalysed by enoyl-[acyl-carrier protein] reductase I: AOC20_04270, fabI. Alternatively: Decanoyl-[acp] + NADP+ <=> trans-Dec-2-enoyl-[acp] + NADPH + H+ (R04962, EC 1.3.1.10). Catalysed by enoyl-[acyl-carrier protein] reductase I: AOC20_04270, fabI.
(17) Decanoyl-[acp] + Malonyl-[acyl-carrier protein] => 3-Oxododecanoyl-[acp]. Decanoyl-[acp] + Malonyl-[acyl-carrier protein] <=> 3-Oxododecanoyl-[acp] + CO2 + Acyl-carrier protein (R04963, EC 2.3.1.179). Catalysed by 3-oxoacyl-[acyl-carrier-protein] synthase II: fabF.
(18) 3-Oxododecanoyl-[acp] => (3R)-3-Hydroxydodecanoyl-[acyl-carrier protein]. (3R)-3-Hydroxydodecanoyl-[acyl-carrier protein] + NADP+ <=> 3-Oxododecanoyl-[acp] + NADPH + H+ (R04964, EC 1.1.1.100). Catalysed by 3-oxoacyl-[acyl-carrier protein] reductase: fabG, AOC20_05220.
(19) (3R)-3-Hydroxydodecanoyl-[acyl-carrier protein] => trans-Dodec-2-enoyl-[acp]. (3R)-3-Hydroxydodecanoyl-[acyl-carrier protein] <=> trans-Dodec-2-enoyl-[acp] + H2O (R04965, EC 4.2.1.59). Catalysed by 3-hydroxyacyl-[acyl-carrier-protein] dehydratase: fabZ.
(20) trans-Dodec-2-enoyl-[acp] => Dodecanoyl-[acyl-carrier protein]. Dodecanoyl-[acyl-carrier protein] + NAD+ <=> trans-Dodec-2-enoyl-[acp] + NADH + H+ (R04724, EC 1.3.1.9). Catalysed by enoyl-[acyl-carrier protein] reductase I: AOC20_04270, fabI. Alternatively: Dodecanoyl-[acyl-carrier protein] + NADP+ <=> trans-Dodec-2-enoyl-[acp] + NADPH + H+ (R04725, EC 1.3.1.10). Catalysed by enoyl-[acyl-carrier protein] reductase I: AOC20_04270, fabI.
(21) Dodecanoyl-[acyl-carrier protein] + Malonyl-[acyl-carrier protein] => 3-Oxotetradecanoyl-[acp]. Dodecanoyl-[acyl-carrier protein] + Malonyl-[acyl-carrier protein] <=> 3-Oxotetradecanoyl-[acp] + CO2 + Acyl-carrier protein (R04726, EC 2.3.1.179). Catalysed by 3-oxoacyl-[acyl-carrier-protein] synthase II: fabF.
(22) 3-Oxotetradecanoyl-[acp] => (3R)-3-Hydroxytetradecanoyl-[acyl-carrier protein]. (3R)-3-Hydroxytetradecanoyl-[acyl-carrier protein] + NADP+ <=> 3-Oxotetradecanoyl-[acp] + NADPH + H+ (R04566, EC 1.1.1.100). Catalysed by 3-oxoacyl-[acyl-carrier protein] reductase: fabG, AOC20_05220.
(23) (3R)-3-Hydroxytetradecanoyl-[acyl-carrier protein] => trans-Tetradec-2-enoyl-[acp]. (3R)-3-Hydroxytetradecanoyl-[acyl-carrier protein] <=> trans-Tetradec-2-enoyl-[acp] + H2O (R04568, EC 4.2.1.59). Catalysed by 3-hydroxyacyl-[acyl-carrier-protein] dehydratase: fabZ.
(24) trans-Tetradec-2-enoyl-[acp] => Tetradecanoyl-[acp]. Tetradecanoyl-[acp] + NAD+ <=> trans-Tetradec-2-enoyl-[acp] + NADH + H+ (R04966, EC 1.3.1.9). Catalysed by enoyl-[acyl-carrier protein] reductase I: AOC20_04270, fabI. Alternatively: Tetradecanoyl-[acp] + NADP+ <=> trans-Tetradec-2-enoyl-[acp] + NADPH + H+ (R04967, EC 1.3.1.10). Catalysed by enoyl-[acyl-carrier protein] reductase I: AOC20_04270, fabI.
(25) Tetradecanoyl-[acp] + Malonyl-[acyl-carrier protein] => 3-Oxohexadecanoyl-[acp]. Tetradecanoyl-[acp] + Malonyl-[acyl-carrier protein] <=> 3-Oxohexadecanoyl-[acp] + CO2 + Acyl-carrier protein (R04968, EC 2.3.1.179). Catalysed by 3-oxoacyl-[acyl-carrier-protein] synthase II: fabF.
(26) 3-Oxohexadecanoyl-[acp] => (3R)-3-Hydroxypalmitoyl-[acyl-carrier protein]. (3R)-3-Hydroxypalmitoyl-[acyl-carrier protein] + NADP+ <=> 3-Oxohexadecanoyl-[acp] + NADPH + H+ (R04543, EC 1.1.1.100). Catalysed by 3-oxoacyl-[acyl-carrier protein] reductase: fabG, AOC20_05220.
(27) (3R)-3-Hydroxypalmitoyl-[acyl-carrier protein] => trans-Hexadec-2-enoyl-[acp]. (3R)-3-Hydroxypalmitoyl-[acyl-carrier protein] <=> trans-Hexadec-2-enoyl-[acp] + H2O (R04544, EC 4.2.1.59). Catalysed by 3-hydroxyacyl-[acyl-carrier-protein] dehydratase: fabZ.
(28) trans-Hexadec-2-enoyl-[acp] => Hexadecanoyl-[acp]. Hexadecanoyl-[acp] + NAD+ <=> trans-Hexadec-2-enoyl-[acp] + NADH + H+ (R04969, EC 1.3.1.9). Catalysed by enoyl-[acyl-carrier protein] reductase I: AOC20_04270, fabI. Alternatively: Hexadecanoyl-[acp] + NADP+ <=> trans-Hexadec-2-enoyl-[acp] + NADPH + H+ (R04970, EC 1.3.1.10). Catalysed by enoyl-[acyl-carrier protein] reductase I: AOC20_04270, fabI.

Fatty acid biosynthesis, initiation (module M00082, complete in this genome):
(1) Acetyl-CoA => Malonyl-CoA. ATP + Acetyl-CoA + HCO3- <=> ADP + Orthophosphate + Malonyl-CoA (R00742, EC 6.4.1.2). Catalysed by acetyl-CoA carboxylase, biotin carboxylase subunit: accC (AOC20_01120); acetyl-CoA carboxylase carboxyl transferase subunit alpha: AOC20_04195; acetyl-CoA carboxylase carboxyl transferase subunit beta: AOC20_03780; acetyl-CoA carboxylase biotin carboxyl carrier protein: AOC20_01125.
(2) Malonyl-CoA => Malonyl-[acyl-carrier protein]. Malonyl-CoA + Acyl-carrier protein <=> CoA + Malonyl-[acyl-carrier protein] (R01626, EC 2.3.1.39). Catalysed by [acyl-carrier-protein] S-malonyltransferase: fabD (AOC20_02145).
(3) From the substrate of step 1: Acetyl-CoA => Acetyl-[acyl-carrier protein]. Reaction R01624. No gene is listed for this step.
(4) Acetyl-[acyl-carrier protein] + Malonyl-[acyl-carrier protein] => Acetoacetyl-[acp]. Reaction R04355 (fabF), as in step 1 of module M00083.
  Alternative to steps 3-4: Acetyl-CoA + Malonyl-[acyl-carrier protein] => Acetoacetyl-[acp]. Acetyl-CoA + Malonyl-[acyl-carrier protein] <=> Acetoacetyl-[acp] + CoA + CO2 (R10707, EC 2.3.1.180). Catalysed by 3-oxoacyl-[acyl-carrier-protein] synthase III: AOC20_02140.

Further reactions:
  Palmitoyl-CoA => trans-Hexadec-2-enoyl-CoA. Palmitoyl-CoA + FAD <=> trans-Hexadec-2-enoyl-CoA + FADH2 (R01279, EC 1.3.8.7). Catalysed by acyl-CoA dehydrogenase: AOC20_02920.
  trans-Hexadec-2-enoyl-CoA <=> (S)-3-Hydroxyhexadecanoyl-CoA. (S)-3-Hydroxyhexadecanoyl-CoA <=> trans-Hexadec-2-enoyl-CoA + H2O (R04738, EC 4.2.1.17). Catalysed by enoyl-CoA hydratase: AOC20_00835.
  Tetradecanoyl-CoA => trans-Tetradec-2-enoyl-CoA. Tetradecanoyl-CoA + FAD <=> trans-Tetradec-2-enoyl-CoA + FADH2 (R03990, EC 1.3.8.7). Catalysed by acyl-CoA dehydrogenase: AOC20_02920.
  trans-Tetradec-2-enoyl-CoA <=> (S)-3-Hydroxytetradecanoyl-CoA. (S)-3-Hydroxytetradecanoyl-CoA <=> trans-Tetradec-2-enoyl-CoA + H2O (R04740, EC 4.2.1.17). Catalysed by enoyl-CoA hydratase: AOC20_00835.
  Lauroyl-CoA => 2-trans-Dodecenoyl-CoA. Lauroyl-CoA + FAD <=> 2-trans-Dodecenoyl-CoA + FADH2 (R03857, EC 1.3.8.7). Catalysed by acyl-CoA dehydrogenase: AOC20_02920.
  2-trans-Dodecenoyl-CoA <=> (S)-3-Hydroxydodecanoyl-CoA. (S)-3-Hydroxydodecanoyl-CoA <=> 2-trans-Dodecenoyl-CoA + H2O (R04170, EC 4.2.1.17). Catalysed by enoyl-CoA hydratase: AOC20_00835.
  Decanoyl-CoA => trans-Dec-2-enoyl-CoA. Decanoyl-CoA + FAD <=> trans-Dec-2-enoyl-CoA + FADH2 (R04754, EC 1.3.8.7). Catalysed by acyl-CoA dehydrogenase: AOC20_02920.
  trans-Dec-2-enoyl-CoA <=> (S)-Hydroxydecanoyl-CoA. (S)-Hydroxydecanoyl-CoA <=> trans-Dec-2-enoyl-CoA + H2O (R04744, EC 4.2.1.17). Catalysed by enoyl-CoA hydratase: AOC20_00835.
  Octanoyl-CoA => trans-Oct-2-enoyl-CoA. Octanoyl-CoA + FAD <=> trans-Oct-2-enoyl-CoA + FADH2 (R03777, EC 1.3.8.7). Catalysed by acyl-CoA dehydrogenase: AOC20_02920.
  trans-Oct-2-enoyl-CoA <=> (S)-3-Hydroxyoctanoyl-CoA. (S)-3-Hydroxyoctanoyl-CoA <=> trans-Oct-2-enoyl-CoA + H2O (R04746, EC 4.2.1.17). Catalysed by enoyl-CoA hydratase: AOC20_00835.
  Hexanoyl-CoA => trans-Hex-2-enoyl-CoA. Hexanoyl-CoA + FAD <=> trans-Hex-2-enoyl-CoA + FADH2 (R04751, EC 1.3.8.7). Catalysed by acyl-CoA dehydrogenase: AOC20_02920.
  trans-Hex-2-enoyl-CoA <=> (S)-Hydroxyhexanoyl-CoA. (S)-Hydroxyhexanoyl-CoA <=> trans-Hex-2-enoyl-CoA + H2O (R04749, EC 4.2.1.17). Catalysed by enoyl-CoA hydratase: AOC20_00835.
  3-Oxohexanoyl-CoA <=> Butanoyl-CoA + Acetyl-CoA. Acetyl-CoA + Butanoyl-CoA <=> CoA + 3-Oxohexanoyl-CoA (R01177, EC 2.3.1.9). Catalysed by acetyl-CoA C-acetyltransferase: AOC20_04595.
  Butanoyl-CoA <=> Crotonoyl-CoA. Butanoyl-CoA + FAD <=> FADH2 + Crotonoyl-CoA (R01175, EC 1.3.8.7). Catalysed by acyl-CoA dehydrogenase: AOC20_02920.
  Crotonoyl-CoA <=> (S)-3-Hydroxybutanoyl-CoA. (S)-3-Hydroxybutanoyl-CoA <=> Crotonoyl-CoA + H2O (R03026, EC 4.2.1.17). Catalysed by enoyl-CoA hydratase: AOC20_00835.
  Acetoacetyl-CoA <=> Acetyl-CoA. 2 Acetyl-CoA <=> CoA + Acetoacetyl-CoA (R00238, EC 2.3.1.9). Catalysed by acetyl-CoA C-acetyltransferase: AOC20_04595.
  Hexadecanoic acid => Palmitoyl-CoA. ATP + Hexadecanoic acid + CoA <=> AMP + Palmitoyl-CoA + Diphosphate (R01280, EC 6.2.1.3). Catalysed by long-chain-fatty-acid---CoA ligase: AOC20_04375.
  Hexadecanoyl-[acp] => 3-Oxostearoyl-[acp]. Hexadecanoyl-[acp] + Malonyl-[acyl-carrier protein] <=> 3-Oxostearoyl-[acp] + Acyl-carrier protein + CO2 (R07762, EC 2.3.1.179). Catalysed by 3-oxoacyl-[acyl-carrier-protein] synthase II: fabF.
  3-Oxostearoyl-[acp] => (3R)-3-Hydroxyoctadecanoyl-[acyl-carrier protein]. 3-Oxostearoyl-[acp] + NADPH + H+ <=> (3R)-3-Hydroxyoctadecanoyl-[acyl-carrier protein] + NADP+ (R07763, EC 1.1.1.100). Catalysed by 3-oxoacyl-[acyl-carrier protein] reductase: fabG, AOC20_05220.
  (3R)-3-Hydroxyoctadecanoyl-[acyl-carrier protein] => (2E)-Octadecenoyl-[acp]. (3R)-3-Hydroxyoctadecanoyl-[acyl-carrier protein] <=> (2E)-Octadecenoyl-[acp] + H2O (R07764, EC 2.3.1.-, 4.2.1.-). Catalysed by 3-hydroxyacyl-[acyl-carrier-protein] dehydratase: fabZ.
  (2E)-Octadecenoyl-[acp] => Octadecanoyl-[acyl-carrier protein]. (2E)-Octadecenoyl-[acp] + NADH + H+ <=> Octadecanoyl-[acyl-carrier protein] + NAD+ (R07765, EC 1.3.1.9). Catalysed by enoyl-[acyl-carrier protein] reductase I: AOC20_04270, fabI.
  Links Stearoyl-CoA and Oleoyl-CoA. Stearoyl-CoA + 2 Ferrocytochrome b5 + Oxygen + 2 H+ <=> Oleoyl-CoA + 2 Ferricytochrome b5 + 2 H2O (R02222, EC 1.14.19.1). Catalysed by stearoyl-CoA desaturase (Delta-9 desaturase): AOC20_08035.

Modules complete in this genome:
  beta-Oxidation, acyl-CoA synthesis (M00086)
  Fatty acid biosynthesis, initiation (M00082)
  Fatty acid biosynthesis, elongation (M00083)
